Inorganic Ion Transport and Metabolism in an organism or community that the file does not name
Subsystem of SRR9275086.asm1 (Gibbons-Lab/2021_microbiome_course_data), a genome-scale metabolic model of an organism or community that the file does not name. It holds 46 reactions and 42 genes.
The model file names no subsystems; reactions are grouped by the subsystem or pathway that their identifiers have in BiGG, VMH, KEGG or MetaCyc, so a group may be only a fragment of its pathway.

- ATP [cytosol] + Copper [cytosol] + H2O [cytosol] → ADP [cytosol] + Copper [periplasm] + H+ [cytosol] + Phosphate [cytosol]. Copper (Cu+2) ABC transporter (periplasm) (EC 3.6.3.4), encoded by k141_47_64 or k141_6_59.
- ATP [cytosol] + Fe(III)dicitrate [periplasm] + H2O [cytosol] → ADP [cytosol] + 2 Citrate [cytosol] + Iron (Fe3+) [cytosol] + H+ [cytosol] + Phosphate [cytosol]. Iron transport from ferric-dicitrate via ABC system (periplasm), encoded by k141_47_645 or k141_48_75.
- ATP [cytosol] + Iron (Fe3+) [periplasm] + H2O [cytosol] → ADP [cytosol] + Iron (Fe3+) [cytosol] + H+ [cytosol] + Phosphate [cytosol]. Iron (III) transport via ABC system (periplasm to cytoplasm) (EC 3.6.3.30), encoded by k141_28_198 or (k141_28_198 and k141_47_417).
- ATP [cytosol] + Fe-enterobactin [periplasm] + H2O [cytosol] → ADP [cytosol] + Fe-enterobactin [cytosol] + H+ [cytosol] + Phosphate [cytosol]. Fe-enterobactin transport via ABC system (periplasm) (EC 3.6.3.34), no gene assigned.
- FADH2 + 2 Fe-enterobactin → 2 Enterochelin + FAD + 2 Fe2+ + 2 H+ in the cytosol. Fe-enterobactin reduction (Fe(III)-unloading), no gene assigned.
- Fe2+ [cytosol] + H+ [periplasm] → Fe2+ [periplasm] + H+ [cytosol]. Iron (Fe+2) transport out via proton antiport (periplasm), no gene assigned.
- ATP [cytosol] + Fe2+ [periplasm] + H2O [cytosol] → ADP [cytosol] + Fe2+ [cytosol] + H+ [cytosol] + Phosphate [cytosol]. Iron (II) transport via ABC system (periplasm), encoded by k141_47_623 or (k141_29_16 and k141_29_17).
- Fe2+ [periplasm] + H+ [periplasm] → Fe2+ [cytosol] + H+ [cytosol]. Iron (II) transport in via proton symport (periplasm), encoded by k141_14_19.
- Enterochelin [periplasm] + H+ [periplasm] → Enterochelin [extracellular space] + H+ [cytosol]. Enterochelin transport (secretion periplasm), no gene assigned.
- Hydrogen sulfide + 2 O2 → 2 H+ + Sulfate in the cytosol. Hydrogen sulfide oxidation, spontaneous (no gene).
- ATP [cytosol] + H2O [cytosol] + Mercury charged 2 [cytosol] → ADP [cytosol] + H+ [cytosol] + Mercury charged 2 [periplasm] + Phosphate [cytosol]. Mercury (Hg+2) ABC transporter (periplasm), encoded by k141_47_64 or k141_6_59.
- ATP [cytosol] + H2O [cytosol] + Magnesium [periplasm] → ADP [cytosol] + H+ [cytosol] + Magnesium [cytosol] + Phosphate [cytosol]. Magnesium (Mg+2) ABC transporter (ubtake, periplasm) (EC 3.6.3.2), encoded by k141_28_128 or k141_43_43.
- 2 H+ [periplasm] + Sodium [cytosol] → 2 H+ [cytosol] + Sodium [periplasm]. Sodium proton antiporter (H:NA is 2) (periplasm), encoded by k141_47_597.
- H+ [periplasm] + Sodium [cytosol] → H+ [cytosol] + Sodium [periplasm]. Sodium transport out via proton antiport (cytoplasm to periplasm), encoded by k141_47_120.
- Ammonium [periplasm] ⇌ Ammonium [cytosol]. Ammonia reversible transport (periplasm), encoded by k141_47_121 (can also be spontaneous).
- O2 [periplasm] ⇌ O2 [cytosol]. O2 transport via diffusion (periplasm), spontaneous (no gene).
- ATP [cytosol] + H2O [cytosol] + Phosphate [periplasm] → ADP [cytosol] + H+ [cytosol] + 2 Phosphate [cytosol]. Phosphate transport via ABC system (uptake, periplasm) (EC 3.6.3.27), encoded by (k141_47_283 and k141_47_285) or (k141_47_283 and k141_47_284 and k141_47_285) or (k141_47_282 and k141_47_283 and k141_47_284 and k141_47_285).
- ATP [cytosol] + H2O [cytosol] + Salmochelin-S4-Fe-III [periplasm] → ADP [cytosol] + H+ [cytosol] + Phosphate [cytosol] + Salmochelin-S4-Fe-III [cytosol]. Salmochelin S4 Fe III transport via ABC system periplasm, no gene assigned.
- FADH2 + 2 Salmochelin-S4-Fe-III → FAD + 2 Fe2+ + 4 H+ + 2 Salmochelin-S4 in the cytosol. Salmochelin S4 Fe III reduction Fe III unloading, no gene assigned.
- H+ [periplasm] + Salmochelin-S4 [periplasm] → H+ [cytosol] + Salmochelin-S4 [extracellular space]. Salmochelin S4 transport secretion periplasm, no gene assigned.
- Selenite [extracellular space] ⇌ Selenite [cytosol]. Selenite transport via diffusion, cytosol, no gene assigned.
- ATP [cytosol] + H2O [cytosol] + Selenate [periplasm] → ADP [cytosol] + H+ [cytosol] + Phosphate [cytosol] + Selenate [cytosol]. Selenatenate transport via ABC system (periplasm), encoded by k141_28_198 or k141_47_473 or (k141_13_41 and k141_28_198).
- Selenate [extracellular space] ⇌ Selenate [cytosol]. SELt, no gene assigned.
- 2 H+ [periplasm] + Selenate [periplasm] → 2 H+ [cytosol] + Selenate [cytosol]. Selenate transport via proton symport (periplasm), encoded by k141_47_473.
- ATP [cytosol] + H2O [cytosol] + Selenite [periplasm] → ADP [cytosol] + H+ [cytosol] + Phosphate [cytosol] + Selenite [cytosol]. Selenite ABC transporter (periplasm), encoded by k141_47_473.
- H+ [periplasm] + Selenite [periplasm] → H+ [cytosol] + Selenite [cytosol]. Selenite transport via proton symport (periplasm), encoded by k141_47_473.
- ATP [cytosol] + H2O [cytosol] + Sulfate [periplasm] → ADP [cytosol] + H+ [cytosol] + Phosphate [cytosol] + Sulfate [cytosol]. Sulfate transport via ABC system (periplasm) (EC 3.6.3.25), encoded by k141_29_17 or k141_29_60 or k141_43_4 or k141_47_417 or k141_47_473 or k141_47_516 or k141_47_610 or (k141_13_41 and k141_28_198).
- ATP [cytosol] + H2O [cytosol] + Thiosulfate [periplasm] → ADP [cytosol] + H+ [cytosol] + Phosphate [cytosol] + Thiosulfate [cytosol]. Thiosulfate transport via ABC system (periplasm) (EC 3.6.3.25), encoded by k141_29_17 or k141_29_60 or k141_47_417 or k141_47_473 or k141_47_610 or (k141_13_41 and k141_28_198).
- ATP [cytosol] + Cadmium [cytosol] + H2O [cytosol] → ADP [cytosol] + Cadmium [periplasm] + H+ [cytosol] + Phosphate [cytosol]. Cadmium (Cd+2) ABC transporter (periplasm) (EC 3.6.3.3, 3.6.3.46), encoded by k141_47_64 or k141_6_59.
- Cadmium [periplasm] → Cadmium [cytosol]. Cadmium (+2) transport in via permease (no H+), no gene assigned.
- Cadmium [cytosol] + H+ [periplasm] → Cadmium [periplasm] + H+ [cytosol]. Cadmium (Cd+2) transport out via proton antiport (periplasm), encoded by k141_28_191.
- 2 Chloride [cytosol] + H+ [periplasm] → 2 Chloride [periplasm] + H+ [cytosol]. Chloride transport out via proton antiport (2:1) (periplasm), encoded by k141_43_28 or k141_47_75.
- Chloride [periplasm] → Chloride [cytosol]. Chloride ion transport in via diffusion (periplasm), encoded by k141_47_75.
- ATP [cytosol] + Co2+ [cytosol] + H2O [cytosol] → ADP [cytosol] + Co2+ [periplasm] + H+ [cytosol] + Phosphate [cytosol]. Cobalt (Co+2) ABC transporter (periplasm), encoded by k141_47_64 or k141_6_59 or (k141_47_214 and k141_48_81).
- ATP [cytosol] + Co2+ [periplasm] + H2O [cytosol] → ADP [cytosol] + Co2+ [cytosol] + H+ [cytosol] + Phosphate [cytosol]. Cobalt II transport via ABC system periplasm I, encoded by k141_47_607 or (k141_47_214 and k141_48_81).
- Co2+ [cytosol] + H+ [periplasm] → Co2+ [periplasm] + H+ [cytosol]. Cobalt (Co+2) transport out via proton antiport (periplasm), encoded by k141_28_191.
- H+ [periplasm] + Potassium [periplasm] → H+ [cytosol] + Potassium [cytosol]. Potassium transport in via proton symport (periplasm), encoded by k141_13_6 or k141_48_86.
- H+ [periplasm] + Potassium [cytosol] → H+ [cytosol] + Potassium [periplasm]. Potassium transport out via proton antiport (periplasm), encoded by k141_47_120.
- H+ [periplasm] + Manganese [cytosol] → H+ [cytosol] + Manganese [periplasm]. Manganese (Mn+2) transport out via proton antiport (periplasm), encoded by k141_28_191.
- ATP [cytosol] + H2O [cytosol] + Manganese [periplasm] → ADP [cytosol] + H+ [cytosol] + Manganese [cytosol] + Phosphate [cytosol]. Manganese Mn2 transport via ABC system periplasm (EC 3.6.3.35), encoded by k141_29_17 or k141_47_214 or (k141_29_16 and k141_29_17).
- ATP [cytosol] + H2O [cytosol] + Nickel [cytosol] → ADP [cytosol] + H+ [cytosol] + Nickel [periplasm] + Phosphate [cytosol]. Nickle (Ni+2) ABC transporter (periplasm) (EC 3.6.3.24), encoded by k141_47_492 or k141_47_64 or k141_6_59.
- ATP [cytosol] + H2O [cytosol] + Nickel [periplasm] → ADP [cytosol] + H+ [cytosol] + Nickel [cytosol] + Phosphate [cytosol]. Nickel transport via ABC system (uptake, periplasm) (EC 3.6.3.24), encoded by k141_28_128 or k141_28_137 or k141_47_489 or k141_48_81 or (k141_28_135 and k141_28_169) or (k141_47_214 and k141_48_81) or (k141_28_135 and k141_28_136 and k141_29_43) or (k141_28_135 and k141_29_43 and k141_47_489) or (k141_28_135 and k141_47_488 and k141_47_489 and k141_47_492).
- H+ [periplasm] + Nickel [cytosol] → H+ [cytosol] + Nickel [periplasm]. Nickle (Ni+2) transport out via proton antiport (periplasm), encoded by k141_28_191.
- ATP [cytosol] + H2O [cytosol] + Zinc [cytosol] → ADP [cytosol] + H+ [cytosol] + Phosphate [cytosol] + Zinc [periplasm]. Zinc (Zn+2) ABC transporter, efflux (periplasm) (EC 3.6.3.5), encoded by k141_47_64 or k141_6_59.
- ATP [cytosol] + H2O [cytosol] + Zinc [periplasm] → ADP [cytosol] + H+ [cytosol] + Phosphate [cytosol] + Zinc [cytosol]. Zinc (Zn+2) transport via ABC system (periplasm) (EC 3.6.3.5), encoded by k141_29_103 or k141_29_17.
- H+ [periplasm] + Zinc [cytosol] → H+ [cytosol] + Zinc [periplasm]. Zinc (Zn+2) transport out via proton antiport (periplasm), encoded by k141_28_191.